Terpenoid backbone biosynthesis in Neisseria weaveri
Subsystem of KBase model GCF_900086555.1, a genome-scale metabolic model of Neisseria weaveri. It holds 12 reactions and 8 genes.
The model file names no subsystems; reactions are grouped by the subsystem or pathway that their identifiers have in BiGG, VMH, KEGG or MetaCyc, so a group may be only a fragment of its pathway.

1. dimethyallyl diphosphate:NADP+ oxidoreductase (rxn04996_c0), EC 1.17.1.2
   NADPH + H+ + 1-Hydroxy-2-methyl-2-butenyl 4-diphosphate => H2O + NADP + DMAPP  (cytosol)
   Genes: A8Q77_RS01570

2. Dimethylallyl-diphosphate:isopentenyl-diphosphate (rxn01213_c0), EC 2.5.1.1
   Isopentenyldiphosphate + DMAPP => PPi + H+ + Geranyldiphosphate  (cytosol)
   Genes: A8Q77_RS08740 and A8Q77_RS09940

3. Geranyl-diphosphate:isopentenyl-diphosphate geranyltrans-transferase (rxn01466_c0), EC 2.5.1.10
   Isopentenyldiphosphate + Geranyldiphosphate => PPi + H+ + Farnesyldiphosphate  (cytosol)
   Genes: A8Q77_RS08740 and A8Q77_RS09940

4. trans,trans-Farnesyl-diphosphate:isopentenyl-diphosphate farnesyltranstransferase (rxn01486_c0), EC 2.5.1.29
   Isopentenyldiphosphate + Farnesyldiphosphate => PPi + H+ + Geranylgeranyl diphosphate  (cytosol)
   Genes: A8Q77_RS09940

5. Undecaprenyl diphosphate synthase (rxn09345_c0), EC 2.5.1.31
   8 Isopentenyldiphosphate + Farnesyldiphosphate <=> 8 PPi + 8 H+ + Bactoprenyl diphosphate  (cytosol)
   Genes: A8Q77_RS07700

6. 1-Deoxy-D-xylulose-5-phosphate isomeroreductase (rxn03958_c0), EC 1.1.1.267
   NADP + 2-C-methyl-D-erythritol4-phosphate <=> NADPH + H+ + 1-deoxy-D-xylulose5-phosphate  (cytosol)
   Genes: A8Q77_RS07690

7. 1-hydroxy-2-methyl-2-(E)-butenyl 4-diphosphate reductase (dmpp) (rxn08352_c0), EC 1.17.1.2
   NADH + H+ + 1-Hydroxy-2-methyl-2-butenyl 4-diphosphate => H2O + NAD + DMAPP  (cytosol)
   Genes: A8Q77_RS01570

8. isopentenyl-diphosphate:NAD+ oxidoreductase (rxn08756_c0), EC 1.17.1.2
   NADH + H+ + 1-Hydroxy-2-methyl-2-butenyl 4-diphosphate => H2O + NAD + Isopentenyldiphosphate  (cytosol)
   Genes: A8Q77_RS01570

9. CTP: 2-C-Methyl-D-erythritol 4-phosphate cytidylyltransferase (rxn03907_c0), EC 2.7.7.60
   CTP + 2-C-methyl-D-erythritol4-phosphate <=> PPi + 4--cytidine5-diphospho-2-C-methyl-D-erythritol  (cytosol)
   Genes: A8Q77_RS05825

10. ATP:4-(Cytidine 5'-diphospho)-2-C-methyl-D-erythritol 2-phosphotransferase (rxn03908_c0), EC 2.7.1.148
   ATP + 4--cytidine5-diphospho-2-C-methyl-D-erythritol <=> ADP + H+ + 2-phospho-4--cytidine5-diphospho-2-C-methyl-D-erythritol  (cytosol)
   Genes: A8Q77_RS01460

11. 2-Phospho-4-(cytidine 5'-diphospho)-2-C-methyl-D-erythritol CMP-lyase (cyclizing) (rxn03910_c0), EC 4.6.1.12
   2-phospho-4--cytidine5-diphospho-2-C-methyl-D-erythritol <=> CMP + 2-C-methyl-D-erythritol2-4-cyclodiphosphate  (cytosol)
   Genes: A8Q77_RS05820

12. isopentenyl-diphosphate:NAD(P)+ oxidoreductase (rxn04113_c0), EC 1.17.1.2
   NADPH + H+ + 1-Hydroxy-2-methyl-2-butenyl 4-diphosphate => H2O + NADP + Isopentenyldiphosphate  (cytosol)
   Genes: A8Q77_RS01570